Clostridium scindens ATCC 35704 (cgj-tang/MAMBO_MCMC_run): Starch and sucrose metabolism
Organism: [Clostridium] scindens ATCC 35704
3 reactions and 4 genes.
The model file names no subsystems; reactions are grouped by the subsystem or pathway that their identifiers have in BiGG, VMH, KEGG or MetaCyc, so a group may be only a fragment of its pathway.

- Glycogen + H+ + phosphate ⇌ D-Glucose 1-phosphate + glycogen(n-1) in the cytosol. Glycogen phosphorylase (EC 2.4.1.1), encoded by 0000000.0.peg.1406 or 0000000.0.peg.2663.
- Maltose + phosphate ⇌ beta D-Glucose 1-phosphate + D-glucose in the cytosol. Maltose phosphorylase (EC 2.4.1.8), encoded by 0000000.0.peg.161 or 0000000.0.peg.2000.
- phosphate + Trehalose ⇌ beta D-Glucose 1-phosphate + D-glucose in the cytosol. alpha,alpha-Trehalose:orthophosphate beta-D-glucosyltransferase (EC 2.4.1.64), encoded by 0000000.0.peg.161 or 0000000.0.peg.2000.